AGORA2 Escherichia coli P0298942 1: Glycerophospholipid metabolism (part 1 of 2)
Organism: Escherichia coli P0298942 1
190 reactions and 28 genes.

1. 14-methyl-hexa-decanoyl-ACP[acyl-carrier-protein] transferase, EC 2.3.1.180
   14-methyl-hexa-decanoyl-ACP + Coenzyme A <=> acyl carrier protein + fa12coa,Anteiso-C17:0 CoA Anteisoheptadecanoyl-CoA  (cytosol)
   Genes: ECP02989421_RS08775

2. 2-methylbutanoyl-CoA[acyl-carrier-protein] transferase, EC 2.3.1.180
   2-methylbutanoyl-CoA(4-) + acyl carrier protein <=> 2-methylbutanoyl-ACP,2-methylbutyryl-ACP + Coenzyme A  (cytosol)
   Genes: ECP02989421_RS08775

3. 12-methyl-tetra-decanoyl-ACP[acyl-carrier-protein] transferase, EC 2.3.1.180
   12-methyl-tetra-decanoyl-ACP + Coenzyme A <=> acyl carrier protein + fa4coa,Anteiso-C15:0 CoA Anteisopentadecanoyl-CoA  (cytosol)
   Genes: ECP02989421_RS08775

4. 2-methylpropionyl-CoA[acyl-carrier-protein] transferase, EC 2.3.1.180
   acyl carrier protein + isobutyryl-CoA(4-) <=> 2-methylpropionyl-ACP,isobutyryl-ACP + Coenzyme A  (cytosol)
   Genes: ECP02989421_RS08775

5. 14-methyl-pentadecanoyl-ACP[acyl-carrier-protein] transferase, EC 2.3.1.180
   14-methyl-pentadecanoyl-ACP + Coenzyme A <=> acyl carrier protein + fa6coa,Iso-C16:0 CoA Isohexadecanoyl-CoA  (cytosol)
   Genes: ECP02989421_RS08775

6. 15-methyl-hexa-decanoyl-ACP[acyl-carrier-protein] transferase, EC 2.3.1.180
   15-methyl-hexa-decanoyl-ACP + Coenzyme A <=> acyl carrier protein + fa11coa, Iso-C17:0 CoA Isoheptadecanoyl-CoA  (cytosol)
   Genes: ECP02989421_RS08775

7. 13-methyl-tetra-decanoyl-ACP[acyl-carrier-protein] transferase, EC 2.3.1.180
   13-methyl-tetra-decanoyl-ACP + Coenzyme A <=> acyl carrier protein + fa3coa,Iso-C15:0 CoA Isopentadecanoyl-CoA  (cytosol)
   Genes: ECP02989421_RS08775

8. 12-methyl-tridecanoyl-ACP[acyl-carrier-protein] transferase, EC 2.3.1.180
   12-methyl-tridecanoyl-ACP + Coenzyme A <=> acyl carrier protein + fa1coa,Iso-C14:0 CoA Isotetradecanoyl-CoA  (cytosol)
   Genes: ECP02989421_RS08775

9. 3-methylbutanoyl-CoA[acyl-carrier-protein] transferase, EC 2.3.1.180
   acyl carrier protein + Isovaleryl-CoA <=> 3-methylbutanoyl-ACP,isovaleryl-ACP + Coenzyme A  (cytosol)
   Genes: ECP02989421_RS08775

10. hexadecanoyl-ACP[acyl-carrier-protein] transferase, EC 2.3.1.180
   Coenzyme A + Palmitoyl-ACP (n-C16:0ACP) <=> acyl carrier protein + Palmitoyl-CoA (n-C16:0CoA)  (cytosol)
   Genes: ECP02989421_RS08775

11. stearyl-ACP[acyl-carrier-protein] transferase, EC 2.3.1.180
   Coenzyme A + Octadecanoyl-ACP (n-C18:0ACP) <=> acyl carrier protein + Stearoyl-CoA (n-C18:0CoA)  (cytosol)
   Genes: ECP02989421_RS08775

12. tetradecanoyl-ACP[acyl-carrier-protein] transferase, EC 2.3.1.180
   Coenzyme A + Myristoyl-ACP (n-C14:0ACP) <=> acyl carrier protein + Tetradecanoyl-CoA (n-C14:0CoA)  (cytosol)
   Genes: ECP02989421_RS08775

13. myristoyl-1-acylglycerol-3-phosphate O-acyltransferase, EC 2.3.1.51
   1-tetradecanoyl-sn-glycerol 3-phosphate + Tetradecanoyl-CoA (n-C14:0CoA) => Coenzyme A + 1,2-ditetradecanoyl-sn-glycerol 3-phosphate  (cytosol)
   Genes: ECP02989421_RS18440

14. CDP-diacylglycerol synthetase (n-C14:0), EC 2.7.7.41
   CTP + proton + 1,2-ditetradecanoyl-sn-glycerol 3-phosphate => CDP-1,2-ditetradecanoylglycerol + Diphosphate  (cytosol)
   Genes: ECP02989421_RS01670 or ECP02989421_RS11140

15. CDP-Diacylglycerol pyrophostatase (n-C14:0), EC 3.6.1.26
   CDP-1,2-ditetradecanoylglycerol + Water => CMP + 2 proton + 1,2-ditetradecanoyl-sn-glycerol 3-phosphate  (cytosol)
   Genes: ECP02989421_RS22580

16. Phosphatidylglycerol synthase (n-C14:0), EC 2.7.8.5
   CDP-1,2-ditetradecanoylglycerol + Glycerol 3-phosphate => CMP + proton + Phosphatidylglycerophosphate (ditetradecanoyl, n-C14:0)  (cytosol)
   Genes: ECP02989421_RS11135 or ECP02989421_RS05765

17. phosphatidylglycerol phosphate phosphatase (n-C14:0), EC 3.1.3.27
   Water + Phosphatidylglycerophosphate (ditetradecanoyl, n-C14:0) => Phosphatidylglycerol (ditetradecanoyl, n-C14:0) + hydrogenphosphate  (cytosol)
   Genes: ECP02989421_RS03070 or ECP02989421_RS10360

18. myristoyl-cardiolipin synthase, EC 2.7.8.-
   2 Phosphatidylglycerol (ditetradecanoyl, n-C14:0) <=> cardiolipin (tetratetradecanoyl, n-C14:0) + Glycerol  (cytosol)
   Genes: ECP02989421_RS07195 or ECP02989421_RS09470

19. palmitoyl-cardiolipin synthase, EC 2.7.8.-
   2 Phosphatidylglycerol (dihexadecanoyl, n-C16:0) <=> cardiolipin (tetrahexadecanoyl, n-C16:0) + Glycerol  (cytosol)
   Genes: ECP02989421_RS09470 or ECP02989421_RS07195

20. stearoyl-cardiolipin synthase, EC 2.7.8.-
   2 Phosphatidylglycerol (dioctadecanoyl, n-C18:0) <=> cardiolipin (tetraoctadecanoyl, n-C18:0) + Glycerol  (cytosol)
   Genes: ECP02989421_RS09470 or ECP02989421_RS07195

21. anteisopentadecanoyl-cardiolipin synthase, EC 2.7.8.-
   2 Phosphatidylglycerol (12-methyl-tetradecanoyl, anteiso-C15) <=> cardiolipin (12-methyl-tetradecanoyl, anteiso-C15) + Glycerol  (cytosol)
   Genes: ECP02989421_RS09470 or ECP02989421_RS07195

22. anteisoheptadecanoyl-cardiolipin synthase, EC 2.7.8.-
   2 Phosphatidylglycerol (14-methyl-hexadecanoyl, anteiso-C17) <=> cardiolipin (14-methyl-hexadecanoyl, anteiso-C17) + Glycerol  (cytosol)
   Genes: ECP02989421_RS09470 or ECP02989421_RS07195

23. isotetradecanoyl-cardiolipin synthase, EC 2.7.8.-
   2 Phosphatidylglycerol (12-methyltridecanoyl, iso-C14) <=> cardiolipin (12-methyl-tridecanoyl, iso-C14) + Glycerol  (cytosol)
   Genes: ECP02989421_RS07195 or ECP02989421_RS09470

24. isopentadecanoyl-cardiolipin synthase, EC 2.7.8.-
   2 Phosphatidylglycerol (13-methyltetradecanoyl, iso-C15) <=> cardiolipin (13-methyl-tetradecanoyl, iso-C15) + Glycerol  (cytosol)
   Genes: ECP02989421_RS09470 or ECP02989421_RS07195

25. isohexadecanoyl-cardiolipin synthase, EC 2.7.8.-
   2 Phosphatidylglycerol (14-methylpentadecanoyl, iso-C16) <=> cardiolipin (14-methyl-pentadecanoyl, iso-C16) + Glycerol  (cytosol)
   Genes: ECP02989421_RS09470 or ECP02989421_RS07195

26. isoheptadecanoyl-cardiolipin synthase, EC 2.7.8.-
   2 Phosphatidylglycerol (15-methyl-hexadecanoyl, iso-C17) <=> cardiolipin (15-methyl-hexadecanoyl, iso-C17) + Glycerol  (cytosol)
   Genes: ECP02989421_RS07195 or ECP02989421_RS09470

27. Glycerol dehydrogenase, EC 1.1.1.6
   Glycerol + Nicotinamide adenine dinucleotide => glycerone + proton + Nicotinamide adenine dinucleotide - reduced  (cytosol)
   Genes: ECP02989421_RS06085 or ECP02989421_RS22725

28. Glycerol Kinase, EC 2.7.1.30
   ATP + Glycerol => ADP + Glycerol 3-phosphate + proton  (cytosol)
   Genes: ECP02989421_RS22620

29. glycerol-3-phosphate acyltransferase (C12:0), EC 2.3.1.15
   Dodecanoyl-ACP (n-C12:0ACP) + Glycerol 3-phosphate => 1-acyl-sn-glycerol 3-phosphate(2-) + acyl carrier protein  (cytosol)
   Genes: ECP02989421_RS23490 or (ECP02989421_RS08765 and ECP02989421_RS18650)

30. 1-tetradecanoyl-sn-glycerol 3-phosphate O-acyltransferase (n-C12:0), EC 2.3.1.51
   1-acyl-sn-glycerol 3-phosphate(2-) + Dodecanoyl-ACP (n-C12:0ACP) => acyl carrier protein + 1,2-didodecanoyl-sn-glycerol 3-phosphate  (cytosol)
   Genes: ECP02989421_RS18440

31. CDP-diacylglycerol synthetase (n-C12:0), EC 2.7.7.41
   CTP + proton + 1,2-didodecanoyl-sn-glycerol 3-phosphate => CDP-1,2-didodecanoylglycerol + Diphosphate  (cytosol)
   Genes: ECP02989421_RS01670 or ECP02989421_RS11140

32. CDP-Diacylglycerol pyrophostatase (n-C12:0), EC 3.6.1.26
   CDP-1,2-didodecanoylglycerol + Water => CMP + 2 proton + 1,2-didodecanoyl-sn-glycerol 3-phosphate  (cytosol)
   Genes: ECP02989421_RS22580

33. Phosphatidylglycerol synthase (n-C12:0), EC 2.7.8.5
   CDP-1,2-didodecanoylglycerol + Glycerol 3-phosphate => CMP + proton + Phosphatidylglycerophosphate (didodecanoyl, n-C12:0)  (cytosol)
   Genes: ECP02989421_RS05765 or ECP02989421_RS11135

34. phosphatidylglycerol phosphate phosphatase (n-C14:0), EC 3.1.3.27
   Water + Phosphatidylglycerophosphate (didodecanoyl, n-C12:0) => Phosphatidylglycerol (didodecanoyl, n-C12:0) + hydrogenphosphate  (cytosol)
   Genes: ECP02989421_RS03070 or ECP02989421_RS10360

35. Phosphatidylserine syntase (n-C12:0), EC 2.7.8.8
   CDP-1,2-didodecanoylglycerol + L-serine => CMP + proton + phosphatidylserine (didodecanoyl, n-C12:0)  (cytosol)
   Genes: ECP02989421_RS15300

36. Phosphatidylserine decarboxylase (n-C12:0), EC 4.1.1.65
   proton + phosphatidylserine (didodecanoyl, n-C12:0) => Carbon dioxide + phosphatidylethanolamine (didodecanoyl, n-C12:0)  (cytosol)
   Genes: ECP02989421_RS24265

37. Lysophospholipase L1 (2-acylglycerophosphotidate, n-C12:0), EC 3.1.1.5
   1-acyl-sn-glycerol 3-phosphate(2-) + Water => laurate + Glycerol 3-phosphate + proton  (cytosol)
   Genes: ECP02989421_RS22100

38. glycerol-3-phosphate acyltransferase (C14:0), EC 2.3.1.15
   Glycerol 3-phosphate + Myristoyl-ACP (n-C14:0ACP) => 1-tetradecanoyl-sn-glycerol 3-phosphate + acyl carrier protein  (cytosol)
   Genes: ECP02989421_RS23490 or (ECP02989421_RS08765 and ECP02989421_RS18650)

39. 1-tetradecanoyl-sn-glycerol 3-phosphate O-acyltransferase (n-C14:0), EC 2.3.1.51
   1-tetradecanoyl-sn-glycerol 3-phosphate + Myristoyl-ACP (n-C14:0ACP) => acyl carrier protein + 1,2-ditetradecanoyl-sn-glycerol 3-phosphate  (cytosol)
   Genes: ECP02989421_RS18440

40. Lysophospholipase L1 (2-acylglycerophosphotidate, n-C14:0), EC 3.1.1.5
   1-tetradecanoyl-sn-glycerol 3-phosphate + Water => Glycerol 3-phosphate + proton + tetradecanoate (n-C14:0)  (cytosol)
   Genes: ECP02989421_RS22100

41. glycerol-3-phosphate acyltransferase (C14:1), EC 2.3.1.15
   Glycerol 3-phosphate + cis-tetradec-7-enoyl-[acyl-carrier protein] (n-C14:1) => 1-tetradec-7-enoyl-sn-glycerol 3-phosphate + acyl carrier protein  (cytosol)
   Genes: ECP02989421_RS23490 or (ECP02989421_RS08765 and ECP02989421_RS18650)

42. 1-tetradec-7-enoyl-sn-glycerol 3-phosphate O-acyltransferase (n-C14:1), EC 2.3.1.51
   1-tetradec-7-enoyl-sn-glycerol 3-phosphate + cis-tetradec-7-enoyl-[acyl-carrier protein] (n-C14:1) => acyl carrier protein + 1,2-ditetradec-7-enoyl-sn-glycerol 3-phosphate  (cytosol)
   Genes: ECP02989421_RS18440

43. CDP-diacylglycerol synthetase (n-C14:1), EC 2.7.7.41
   CTP + proton + 1,2-ditetradec-7-enoyl-sn-glycerol 3-phosphate => CDP-1,2-ditetradec-7-enoylglycerol + Diphosphate  (cytosol)
   Genes: ECP02989421_RS01670 or ECP02989421_RS11140

44. CDP-Diacylglycerol pyrophostatase (n-C14:1), EC 3.6.1.26
   CDP-1,2-ditetradec-7-enoylglycerol + Water => CMP + 2 proton + 1,2-ditetradec-7-enoyl-sn-glycerol 3-phosphate  (cytosol)
   Genes: ECP02989421_RS22580

45. Phosphatidylglycerol synthase (n-C14:1), EC 2.7.8.5
   CDP-1,2-ditetradec-7-enoylglycerol + Glycerol 3-phosphate => CMP + proton + Phosphatidylglycerophosphate (ditetradec-7-enoyl, n-C14:1)  (cytosol)
   Genes: ECP02989421_RS05765 or ECP02989421_RS11135

46. phosphatidylglycerol phosphate phosphatase (n-C14:1), EC 3.1.3.27
   Water + Phosphatidylglycerophosphate (ditetradec-7-enoyl, n-C14:1) => Phosphatidylglycerol (ditetradec-7-enoyl, n-C14:1) + hydrogenphosphate  (cytosol)
   Genes: ECP02989421_RS03070 or ECP02989421_RS10360

47. Phosphatidylserine syntase (n-C14:1), EC 2.7.8.8
   CDP-1,2-ditetradec-7-enoylglycerol + L-serine => CMP + proton + phosphatidylserine (ditetradec-7-enoyl, n-C14:1)  (cytosol)
   Genes: ECP02989421_RS15300

48. Phosphatidylserine decarboxylase (n-C14:1), EC 4.1.1.65
   proton + phosphatidylserine (ditetradec-7-enoyl, n-C14:1) => Carbon dioxide + phosphatidylethanolamine (ditetradec-7-enoyl, n-C14:1)  (cytosol)
   Genes: ECP02989421_RS24265

49. Lysophospholipase L1 (2-acylglycerophosphotidate, n-C14:1), EC 3.1.1.5
   1-tetradec-7-enoyl-sn-glycerol 3-phosphate + Water => Glycerol 3-phosphate + proton + tetradecenoate (n-C14:1)  (cytosol)
   Genes: ECP02989421_RS22100

50. glycerol-3-phosphate acyltransferase (C16:0), EC 2.3.1.15
   Glycerol 3-phosphate + Palmitoyl-ACP (n-C16:0ACP) => 1-hexadecanoyl-sn-glycerol 3-phosphate + acyl carrier protein  (cytosol)
   Genes: ECP02989421_RS23490 or (ECP02989421_RS08765 and ECP02989421_RS18650)

51. palmitoyl-1-acylglycerol-3-phosphate O-acyltransferase, EC 2.3.1.51
   1-hexadecanoyl-sn-glycerol 3-phosphate + Palmitoyl-CoA (n-C16:0CoA) => Coenzyme A + 1,2-dihexadecanoyl-sn-glycerol 3-phosphate  (cytosol)
   Genes: ECP02989421_RS18440

52. CDP-diacylglycerol synthetase (n-C16:0), EC 2.7.7.41
   CTP + proton + 1,2-dihexadecanoyl-sn-glycerol 3-phosphate => CDP-1,2-dihexadecanoylglycerol + Diphosphate  (cytosol)
   Genes: ECP02989421_RS11140 or ECP02989421_RS01670

53. CDP-Diacylglycerol pyrophostatase (n-C16:0), EC 3.6.1.26
   CDP-1,2-dihexadecanoylglycerol + Water => CMP + 2 proton + 1,2-dihexadecanoyl-sn-glycerol 3-phosphate  (cytosol)
   Genes: ECP02989421_RS22580

54. Phosphatidylglycerol synthase (n-C16:0), EC 2.7.8.5
   CDP-1,2-dihexadecanoylglycerol + Glycerol 3-phosphate => CMP + proton + Phosphatidylglycerophosphate (dihexadecanoyl, n-C16:0)  (cytosol)
   Genes: ECP02989421_RS05765 or ECP02989421_RS11135

55. phosphatidylglycerol phosphate phosphatase (n-C16:0), EC 3.1.3.27
   Water + Phosphatidylglycerophosphate (dihexadecanoyl, n-C16:0) => Phosphatidylglycerol (dihexadecanoyl, n-C16:0) + hydrogenphosphate  (cytosol)
   Genes: ECP02989421_RS03070 or ECP02989421_RS10360

56. Phosphatidylserine syntase (n-C16:0), EC 2.7.8.8
   CDP-1,2-dihexadecanoylglycerol + L-serine => CMP + proton + phosphatidylserine (dihexadecanoyl, n-C16:0)  (cytosol)
   Genes: ECP02989421_RS15300

57. Phosphatidylserine decarboxylase (n-C16:0), EC 4.1.1.65
   proton + phosphatidylserine (dihexadecanoyl, n-C16:0) => Carbon dioxide + phosphatidylethanolamine (dihexadecanoyl, n-C16:0)  (cytosol)
   Genes: ECP02989421_RS24265

58. 1-hexadecanoyl-sn-glycerol 3-phosphate O-acyltransferase (n-C16:0), EC 2.3.1.51
   1-hexadecanoyl-sn-glycerol 3-phosphate + Palmitoyl-ACP (n-C16:0ACP) => acyl carrier protein + 1,2-dihexadecanoyl-sn-glycerol 3-phosphate  (cytosol)
   Genes: ECP02989421_RS18440

59. Lysophospholipase L1 (2-acylglycerophosphotidate, n-C16:0), EC 3.1.1.5
   1-hexadecanoyl-sn-glycerol 3-phosphate + Water => Glycerol 3-phosphate + proton + Hexadecanoate (n-C16:0)  (cytosol)
   Genes: ECP02989421_RS22100

60. glycerol-3-phosphate acyltransferase (C16:1), EC 2.3.1.15
   Glycerol 3-phosphate + cis-hexadec-9-enoyl-[acyl-carrier protein] (n-C16:1) => 1-hexadec-9-enoyl-sn-glycerol 3-phosphate + acyl carrier protein  (cytosol)
   Genes: ECP02989421_RS23490 or (ECP02989421_RS18650 and ECP02989421_RS08765)

61. 1-hexadec-7-enoyl-sn-glycerol 3-phosphate O-acyltransferase (n-C16:1), EC 2.3.1.51
   1-hexadec-9-enoyl-sn-glycerol 3-phosphate + cis-hexadec-9-enoyl-[acyl-carrier protein] (n-C16:1) => acyl carrier protein + 1,2-dihexadec-9-enoyl-sn-glycerol 3-phosphate  (cytosol)
   Genes: ECP02989421_RS18440

62. CDP-diacylglycerol synthetase (n-C16:1), EC 2.7.7.41
   CTP + proton + 1,2-dihexadec-9-enoyl-sn-glycerol 3-phosphate => CDP-1,2-dihexadec-9-enoylglycerol + Diphosphate  (cytosol)
   Genes: ECP02989421_RS11140 or ECP02989421_RS01670

63. CDP-Diacylglycerol pyrophostatase (n-C16:1), EC 3.6.1.26
   CDP-1,2-dihexadec-9-enoylglycerol + Water => CMP + 2 proton + 1,2-dihexadec-9-enoyl-sn-glycerol 3-phosphate  (cytosol)
   Genes: ECP02989421_RS22580

64. Phosphatidylglycerol synthase (n-C16:1), EC 2.7.8.5
   CDP-1,2-dihexadec-9-enoylglycerol + Glycerol 3-phosphate => CMP + proton + Phosphatidylglycerophosphate (dihexadec-9-enoyl, n-C16:1)  (cytosol)
   Genes: ECP02989421_RS05765 or ECP02989421_RS11135

65. phosphatidylglycerol phosphate phosphatase (n-C16:1), EC 3.1.3.27
   Water + Phosphatidylglycerophosphate (dihexadec-9-enoyl, n-C16:1) => Phosphatidylglycerol (dihexadec-9-enoyl, n-C16:1) + hydrogenphosphate  (cytosol)
   Genes: ECP02989421_RS03070 or ECP02989421_RS10360

66. Phosphatidylserine syntase (n-C16:1), EC 2.7.8.8
   CDP-1,2-dihexadec-9-enoylglycerol + L-serine => CMP + proton + phosphatidylserine (dihexadec-9-enoyl, n-C16:1)  (cytosol)
   Genes: ECP02989421_RS15300

67. Phosphatidylserine decarboxylase (n-C16:1), EC 4.1.1.65
   proton + phosphatidylserine (dihexadec-9-enoyl, n-C16:1) => Carbon dioxide + phosphatidylethanolamine (dihexadec-9enoyl, n-C16:1)  (cytosol)
   Genes: ECP02989421_RS24265

68. Lysophospholipase L1 (2-acylglycerophosphotidate, n-C16:1), EC 3.1.1.5
   1-hexadec-9-enoyl-sn-glycerol 3-phosphate + Water => Glycerol 3-phosphate + proton + Hexadecenoate (n-C16:1)  (cytosol)
   Genes: ECP02989421_RS22100

69. glycerol-3-phosphate acyltransferase (C18:0), EC 2.3.1.15
   Glycerol 3-phosphate + Octadecanoyl-ACP (n-C18:0ACP) => 1-octadecanoyl-sn-glycerol 3-phosphate + acyl carrier protein  (cytosol)
   Genes: ECP02989421_RS23490 or (ECP02989421_RS18650 and ECP02989421_RS08765)

70. stearoyl-1-acylglycerol-3-phosphate O-acyltransferase, EC 2.3.1.51
   1-octadecanoyl-sn-glycerol 3-phosphate + Stearoyl-CoA (n-C18:0CoA) => Coenzyme A + 1,2-dioctadecanoyl-sn-glycerol 3-phosphate  (cytosol)
   Genes: ECP02989421_RS18440

71. CDP-diacylglycerol synthetase (n-C18:0), EC 2.7.7.41
   CTP + proton + 1,2-dioctadecanoyl-sn-glycerol 3-phosphate => CDP-1,2-dioctadecanoylglycerol + Diphosphate  (cytosol)
   Genes: ECP02989421_RS11140 or ECP02989421_RS01670

72. CDP-Diacylglycerol pyrophostatase (n-C18:0), EC 3.6.1.26
   CDP-1,2-dioctadecanoylglycerol + Water => CMP + 2 proton + 1,2-dioctadecanoyl-sn-glycerol 3-phosphate  (cytosol)
   Genes: ECP02989421_RS22580

73. Phosphatidylglycerol synthase (n-C18:0), EC 2.7.8.5
   CDP-1,2-dioctadecanoylglycerol + Glycerol 3-phosphate => CMP + proton + Phosphatidylglycerophosphate (dioctadecanoyl, n-C18:0)  (cytosol)
   Genes: ECP02989421_RS11135 or ECP02989421_RS05765

74. phosphatidylglycerol phosphate phosphatase (n-C18:0), EC 3.1.3.27
   Water + Phosphatidylglycerophosphate (dioctadecanoyl, n-C18:0) => Phosphatidylglycerol (dioctadecanoyl, n-C18:0) + hydrogenphosphate  (cytosol)
   Genes: ECP02989421_RS03070 or ECP02989421_RS10360

75. Phosphatidylserine syntase (n-C18:0), EC 2.7.8.8
   CDP-1,2-dioctadecanoylglycerol + L-serine => CMP + proton + phosphatidylserine (dioctadecanoyl, n-C18:0)  (cytosol)
   Genes: ECP02989421_RS15300

76. Phosphatidylserine decarboxylase (n-C18:0), EC 4.1.1.65
   proton + phosphatidylserine (dioctadecanoyl, n-C18:0) => Carbon dioxide + phosphatidylethanolamine (dioctadecanoyl, n-C18:0)  (cytosol)
   Genes: ECP02989421_RS24265

77. 1-octadecanoyl-sn-glycerol 3-phosphate O-acyltransferase (n-C18:0), EC 2.3.1.51
   1-octadecanoyl-sn-glycerol 3-phosphate + Octadecanoyl-ACP (n-C18:0ACP) => acyl carrier protein + 1,2-dioctadecanoyl-sn-glycerol 3-phosphate  (cytosol)
   Genes: ECP02989421_RS18440

78. Lysophospholipase L1 (2-acylglycerophosphotidate, n-C18:0), EC 3.1.1.5
   1-octadecanoyl-sn-glycerol 3-phosphate + Water => Glycerol 3-phosphate + proton + octadecanoate (n-C18:0)  (cytosol)
   Genes: ECP02989421_RS22100

79. glycerol-3-phosphate acyltransferase (C18:1), EC 2.3.1.15
   Glycerol 3-phosphate + cis-octadec-11-enoyl-[acyl-carrier protein] (n-C18:1) => 1-octadec-11-enoyl-sn-glycerol 3-phosphate + acyl carrier protein  (cytosol)
   Genes: ECP02989421_RS23490 or (ECP02989421_RS18650 and ECP02989421_RS08765)

80. 1-octadec-7-enoyl-sn-glycerol 3-phosphate O-acyltransferase (n-C18:1), EC 2.3.1.51
   1-octadec-11-enoyl-sn-glycerol 3-phosphate + cis-octadec-11-enoyl-[acyl-carrier protein] (n-C18:1) => acyl carrier protein + 1,2-dioctadec-11-enoyl-sn-glycerol 3-phosphate  (cytosol)
   Genes: ECP02989421_RS18440

81. CDP-diacylglycerol synthetase (n-C18:1), EC 2.7.7.41
   CTP + proton + 1,2-dioctadec-11-enoyl-sn-glycerol 3-phosphate => CDP-1,2-dioctadec-11-enoylglycerol + Diphosphate  (cytosol)
   Genes: ECP02989421_RS11140 or ECP02989421_RS01670

82. CDP-Diacylglycerol pyrophostatase (n-C18:1), EC 3.6.1.26
   CDP-1,2-dioctadec-11-enoylglycerol + Water => CMP + 2 proton + 1,2-dioctadec-11-enoyl-sn-glycerol 3-phosphate  (cytosol)
   Genes: ECP02989421_RS22580

83. Phosphatidylglycerol synthase (n-C18:1), EC 2.7.8.5
   CDP-1,2-dioctadec-11-enoylglycerol + Glycerol 3-phosphate => CMP + proton + Phosphatidylglycerophosphate (dioctadec-11-enoyl, n-C18:1)  (cytosol)
   Genes: ECP02989421_RS11135 or ECP02989421_RS05765

84. phosphatidylglycerol phosphate phosphatase (n-C18:1), EC 3.1.3.27
   Water + Phosphatidylglycerophosphate (dioctadec-11-enoyl, n-C18:1) => Phosphatidylglycerol (dioctadec-11-enoyl, n-C18:1) + hydrogenphosphate  (cytosol)
   Genes: ECP02989421_RS03070 or ECP02989421_RS10360

85. Phosphatidylserine syntase (n-C18:1), EC 2.7.8.8
   CDP-1,2-dioctadec-11-enoylglycerol + L-serine => CMP + proton + phosphatidylserine (dioctadec-11-enoyl, n-C18:1)  (cytosol)
   Genes: ECP02989421_RS15300

86. Phosphatidylserine decarboxylase (n-C18:1), EC 4.1.1.65
   proton + phosphatidylserine (dioctadec-11-enoyl, n-C18:1) => Carbon dioxide + phosphatidylethanolamine (dioctadec-11-enoyl, n-C18:1)  (cytosol)
   Genes: ECP02989421_RS24265

87. Lysophospholipase L1 (2-acylglycerophosphotidate, n-C18:1), EC 3.1.1.5
   1-octadec-11-enoyl-sn-glycerol 3-phosphate + Water => Glycerol 3-phosphate + proton + octadecenoate (n-C18:1)  (cytosol)
   Genes: ECP02989421_RS22100

88. anteisopentadecanoyl-glycerol-3-phosphate O-acyltransferase, EC 2.3.1.15
   fa4coa,Anteiso-C15:0 CoA Anteisopentadecanoyl-CoA + Glycerol 3-phosphate + proton => 1-anteisopentadecanoyl-sn-glycerol 3-phosphate (12-methyl-tetradecanoyl, anteiso-C15) + Coenzyme A  (cytosol)
   Genes: ECP02989421_RS23490 or (ECP02989421_RS18650 and ECP02989421_RS08765)

89. anteisopentadecanoyl-1-acylglycerol-3-phosphate O-acyltransferase, EC 2.3.1.51
   1-anteisopentadecanoyl-sn-glycerol 3-phosphate (12-methyl-tetradecanoyl, anteiso-C15) + fa4coa,Anteiso-C15:0 CoA Anteisopentadecanoyl-CoA => Coenzyme A + proton + 1,2-dianteisopentadecanoyl-sn-glycerol 3-phosphate (12-methyl-tetradecanoyl, anteiso-C15)  (cytosol)
   Genes: ECP02989421_RS18440

90. anteisopentadecanoyl-phosphatidate cytidylyltransferase, EC 2.7.7.41
   CTP + proton + 1,2-dianteisopentadecanoyl-sn-glycerol 3-phosphate (12-methyl-tetradecanoyl, anteiso-C15) => CDP-1,2-dianteisopentadecanoylglycerol (12-methyl-tetradecanoyl, anteiso-C15) + Diphosphate  (cytosol)
   Genes: ECP02989421_RS01670 or ECP02989421_RS11140

91. anteisopentadecanoyl-CDPdiacylglycerolsn-glycerol-3-phosphate 3-phosphatidyltransferase, EC 2.7.8.5
   CDP-1,2-dianteisopentadecanoylglycerol (12-methyl-tetradecanoyl, anteiso-C15) + Glycerol 3-phosphate => CMP + proton + Phosphatidylglycerophosphate (12-methyl-tetradecanoyl, anteiso-C15)  (cytosol)
   Genes: ECP02989421_RS11135 or ECP02989421_RS05765

92. anteisopentadecanoyl-Phosphatidylglycerophosphate phosphohydrolase, EC 3.1.3.27
   Water + Phosphatidylglycerophosphate (12-methyl-tetradecanoyl, anteiso-C15) => Phosphatidylglycerol (12-methyl-tetradecanoyl, anteiso-C15) + hydrogenphosphate  (cytosol)
   Genes: ECP02989421_RS03070 or ECP02989421_RS10360

93. anteisopentadecanoyl-CDPdiacylglycerol-serine O-phosphatidyltransferase, EC 2.7.8.8
   CDP-1,2-dianteisopentadecanoylglycerol (12-methyl-tetradecanoyl, anteiso-C15) + L-serine => CMP + proton + Phosphatidylserine (12-methyl-tetradecanoyl, anteiso-C15)  (cytosol)
   Genes: ECP02989421_RS15300

94. anteisopentadecanoyl-phosphatidylserine decarboxylase, EC 4.1.1.65
   proton + Phosphatidylserine (12-methyl-tetradecanoyl, anteiso-C15) => Carbon dioxide + Phosphatidylethanolamine (12-methyl-tetradecanoyl, anteiso-C15)  (cytosol)
   Genes: ECP02989421_RS24265

95. anteisoheptadecanoyl-glycerol-3-phosphate O-acyltransferase, EC 2.3.1.15
   fa12coa,Anteiso-C17:0 CoA Anteisoheptadecanoyl-CoA + Glycerol 3-phosphate => 1-anteisoheptadecanoyl-sn-glycerol 3-phosphate (14-methyl-hexadecanoyl, anteiso-C17) + Coenzyme A  (cytosol)
   Genes: ECP02989421_RS23490 or (ECP02989421_RS18650 and ECP02989421_RS08765)

96. anteisoheptadecanoyl-1-acylglycerol-3-phosphate O-acyltransferase, EC 2.3.1.51
   1-anteisoheptadecanoyl-sn-glycerol 3-phosphate (14-methyl-hexadecanoyl, anteiso-C17) + fa12coa,Anteiso-C17:0 CoA Anteisoheptadecanoyl-CoA => Coenzyme A + 1,2-dianteisoheptadecanoyl-sn-glycerol 3-phosphate (14-methyl-hexadecanoyl, anteiso-C17)  (cytosol)
   Genes: ECP02989421_RS18440

97. anteisoheptadecanoyl-phosphatidate cytidylyltransferase, EC 2.7.7.41
   CTP + proton + 1,2-dianteisoheptadecanoyl-sn-glycerol 3-phosphate (14-methyl-hexadecanoyl, anteiso-C17) => CDP-1,2-dianteisoheptadecanoylglycerol (14-methyl-hexadecanoyl, anteiso-C17) + Diphosphate  (cytosol)
   Genes: ECP02989421_RS01670 or ECP02989421_RS11140

98. anteisoheptadecanoyl-CDPdiacylglycerolsn-glycerol-3-phosphate 3-phosphatidyltransferase, EC 2.7.8.5
   CDP-1,2-dianteisoheptadecanoylglycerol (14-methyl-hexadecanoyl, anteiso-C17) + Glycerol 3-phosphate => CMP + proton + Phosphatidylglycerophosphate (14-methyl-hexadecanoyl, anteiso-C17)  (cytosol)
   Genes: ECP02989421_RS05765 or ECP02989421_RS11135